L-glutamine biosynthesis I in an organism or community that the file does not name
Subsystem of GCA_900447045.1 (dienerlab/2026_strain_course), a genome-scale metabolic model of an organism or community that the file does not name. It holds 3 reactions and 2 genes.

- NH3 + ATP + L-Glutamate => Phosphate + H+ + ADP + L-Glutamine in the cytosol. L-Glutamate:ammonia ligase (ADP-forming) (EC 6.3.1.2), encoded by UAWH01000014_1_1196 or UAWH01000014_1_1198. KEGG R00253; MetaNetX MNXR100024.
- NH3 + ATP + Undecaprenyl-diphospho-N-acetylmuramoyl-(N-acetylglucosamine)-L-alanyl-D-glutamyl-L-lysyl-D-alanyl-D-alanine => Phosphate + H+ + ADP + Undecaprenyl-diphospho-N-acetylmuramoyl-(N-acetylglucosamine)-L-alanyl-D-glutaminyl-L-lysyl-D-alanyl-D-alanine in the cytosol. glutamine synthetase, putative (EC 6.3.1.2), encoded by UAWH01000014_1_1196 or UAWH01000014_1_1198.
- NH3 + ATP + Undecaprenyl-diphospho-N-acetylmuramoyl--N-acetylglucosamine-L-ala-D-glu-meso-2-6-diaminopimeloyl-D-ala-D-ala => Phosphate + H+ + ADP + Undecaprenyl-diphospho-N-acetylmuramoyl-(N-acetylglucosamine)-L-alanyl-D-glutaminyl-meso-2,6-diaminopimeloyl-D-alanyl-D-alanine in the cytosol. glutamine synthetase, putative (EC 6.3.1.2), encoded by UAWH01000014_1_1196 or UAWH01000014_1_1198.

Genes: UAWH01000014_1_1196, UAWH01000014_1_1198